One subsystem of Akkermansia muciniphila ATCC BAA-835 (cgj-tang/MAMBO_MCMC_run), a genome-scale metabolic model of Akkermansia muciniphila: 3 reactions and 2 genes.
The model file names no subsystems; reactions are grouped by the subsystem or pathway that their identifiers have in BiGG, VMH, KEGG or MetaCyc, so a group may be only a fragment of its pathway.

1. 5 carboxy 2 oxohept 3 enedioate decarboxylation, EC 4.1.1.68
   5-Carboxy-2-oxohept-3-enedioate + H+ => 2-Hydroxyhepta-2-4-dienedioate + CO2  (cytosol)
   Genes: 349741.23.peg.80 [g17]

2. 2-hydroxyhepta-2,4-diene-1,7-dioate isomerase, EC 4.1.1.68
   2-Hydroxyhepta-2-4-dienedioate <=> 2-Oxohept-3-ene-1,7-dioate  (cytosol)
   Genes: 349741.23.peg.80 [g17]

3. Arogenate dehydrogenase (NAD+), EC 1.3.1.43
   L-Arogenate + NAD+ <=> CO2 + NADH + L-tyrosine  (cytosol)
   Genes: 349741.23.peg.390 [g309]

Subsystem: Tyrosine metabolism